Pathway: Carbon metabolism - Vibrio gigantis
KEGG pathway vgi01200
Organism: Vibrio gigantis (Prokaryotes > Bacteria > other Gammaproteobacteria > Vibrio)
The steps and any description are KEGG's general ones. This genome's genes are matched to them by orthology.
Only part of this genome's gene assignments is listed here.
Class: Pathway map

Carbon metabolism is the most basic aspect of life. This map presents an overall view of central carbon metabolism, where the number of carbons is shown for each compound denoted by a circle, excluding a cofactor (CoA, CoM, THF, or THMPT) that is replaced by an asterisk. The map contains carbon utilization pathways of glycolysis (map00010), pentose phosphate pathway (map00030), and citrate cycle (map00020), and six known carbon fixation pathways (map00710 and map00720) as well as some pathways of methane metabolism (map00680). The six carbon fixation pathways are: (1) reductive pentose phosphate cycle (Calvin cycle) in plants and cyanobacteria that perform oxygenic photosynthesis, (2) reductive citrate cycle in photosynthetic green sulfur bacteria and some chemolithoautotrophs, (3) 3-hydroxypropionate bi-cycle in photosynthetic green nonsulfur bacteria, two variants of 4-hydroxybutyrate pathways in Crenarchaeota called (4) hydroxypropionate-hydroxybutyrate cycle and (5) dicarboxylate-hydroxybutyrate cycle, and (6) reductive acetyl-CoA pathway in methanogenic bacteria.

## Pentose phosphate pathway (Pentose phosphate cycle) (module M00004, complete in this genome)
Step 1: beta-D-Glucose 6-phosphate => D-Glucono-1,5-lactone 6-phosphate. beta-D-Glucose 6-phosphate + NADP+ <=> D-Glucono-1,5-lactone 6-phosphate + NADPH + H+ (R02736, EC 1.1.1.363, 1.1.1.49). Catalysed by glucose-6-phosphate 1-dehydrogenase: zwf (MID13_08840). Alternatively: beta-D-Glucose 6-phosphate + NAD+ <=> D-Glucono-1,5-lactone 6-phosphate + NADH + H+ (R10907, EC 1.1.1.363). Catalysed by glucose-6-phosphate 1-dehydrogenase: zwf.
Step 2: D-Glucono-1,5-lactone 6-phosphate => 6-Phospho-D-gluconate. D-Glucono-1,5-lactone 6-phosphate + H2O <=> 6-Phospho-D-gluconate (R02035, EC 3.1.1.31). Catalysed by 6-phosphogluconolactonase: pgl (MID13_08835).
Step 3: 6-Phospho-D-gluconate => D-Ribulose 5-phosphate. 6-Phospho-D-gluconate + NADP+ <=> D-Ribulose 5-phosphate + CO2 + NADPH + H+ (R01528, EC 1.1.1.44). Catalysed by 6-phosphogluconate dehydrogenase: gnd (MID13_08830), gndA (MID13_21120). Alternatively: 6-Phospho-D-gluconate + NAD+ <=> D-Ribulose 5-phosphate + CO2 + NADH + H+ (R10221, EC 1.1.1.343). Catalysed by 6-phosphogluconate dehydrogenase: gnd, gndA.
Step 4: D-Ribulose 5-phosphate <=> D-Xylulose 5-phosphate (R01529, EC 5.1.3.1). Catalysed by ribulose-phosphate 3-epimerase: rpe (MID13_14220).
Step 5: From the product of step 3: D-Ribulose 5-phosphate <=> D-Ribose 5-phosphate. D-Ribose 5-phosphate <=> D-Ribulose 5-phosphate (R01056, EC 5.3.1.6). Catalysed by ribose 5-phosphate isomerase A: rpiA (MID13_13205), rpiA (MID13_16435).
Step 6: D-Ribose 5-phosphate + D-Xylulose 5-phosphate <=> Sedoheptulose 7-phosphate + D-Glyceraldehyde 3-phosphate. Sedoheptulose 7-phosphate + D-Glyceraldehyde 3-phosphate <=> D-Ribose 5-phosphate + D-Xylulose 5-phosphate (R01641, EC 2.2.1.1). Catalysed by transketolase: tkt (MID13_13255), tkt (MID13_16430), tkt (MID13_20810).
Step 7: Sedoheptulose 7-phosphate + D-Glyceraldehyde 3-phosphate <=> D-Erythrose 4-phosphate + D-Fructose 6-phosphate (R08575, EC 2.2.1.2). Catalysed by transaldolase: tal (MID13_16425), tal (MID13_20805).
Step 8: D-Erythrose 4-phosphate + D-Xylulose 5-phosphate <=> D-Fructose 6-phosphate + D-Glyceraldehyde 3-phosphate. D-Fructose 6-phosphate + D-Glyceraldehyde 3-phosphate <=> D-Erythrose 4-phosphate + D-Xylulose 5-phosphate (R01067, EC 2.2.1.1). Catalysed by transketolase: tkt.
Step 9: D-Fructose 6-phosphate <=> alpha-D-Glucose 6-phosphate. alpha-D-Glucose 6-phosphate <=> D-Fructose 6-phosphate (R13199, EC 5.3.1.9). Catalysed by glucose-6-phosphate isomerase: pgi (MID13_01435).
Step 10: alpha-D-Glucose 6-phosphate <=> beta-D-Glucose 6-phosphate (R02739, EC 5.3.1.9). Catalysed by glucose-6-phosphate isomerase: pgi.

## Citrate cycle (TCA cycle, Krebs cycle) (module M00009, complete in this genome)
Step 1: Acetyl-CoA + Oxaloacetate <=> Citrate. Citrate + CoA <=> Acetyl-CoA + H2O + Oxaloacetate (R00351, EC 2.3.3.1, 2.3.3.5). Catalysed by citrate synthase: MID13_11295; 2-methylcitrate synthase: prpC (MID13_08645).
Step 2: Citrate => Isocitrate. Citrate <=> cis-Aconitate + H2O (R01325, EC 4.2.1.3). Catalysed by aconitate hydratase 2 / 2-methylisocitrate dehydratase: acnB (MID13_12715). Then: Isocitrate <=> cis-Aconitate + H2O (R01900, EC 4.2.1.3). Catalysed by aconitate hydratase 2 / 2-methylisocitrate dehydratase: acnB. Alternatively: Citrate <=> Isocitrate (R01324, EC 4.2.1.3). Catalysed by aconitate hydratase 2 / 2-methylisocitrate dehydratase: acnB.
Step 3: Isocitrate => 2-Oxoglutarate. Isocitrate + NADP+ <=> Oxalosuccinate + NADPH + H+ (R01899, EC 1.1.1.42). Catalysed by isocitrate dehydrogenase: MID13_10245. Then: Oxalosuccinate <=> 2-Oxoglutarate + CO2 (R00268, EC 1.1.1.42). Catalysed by isocitrate dehydrogenase: MID13_10245. Alternatively: Isocitrate + NADP+ <=> 2-Oxoglutarate + CO2 + NADPH + H+ (R00267, EC 1.1.1.42). Catalysed by isocitrate dehydrogenase: MID13_10245.
Step 4: 2-Oxoglutarate + Enzyme N6-(lipoyl)lysine => [Dihydrolipoyllysine-residue succinyltransferase] S-succinyldihydrolipoyllysine. 2-Oxoglutarate + Thiamin diphosphate <=> 3-Carboxy-1-hydroxypropyl-ThPP + CO2 (R00621, EC 1.2.4.2). Catalysed by 2-oxoglutarate dehydrogenase E1 component: sucA (MID13_11270). Then: 3-Carboxy-1-hydroxypropyl-ThPP + Enzyme N6-(lipoyl)lysine <=> [Dihydrolipoyllysine-residue succinyltransferase] S-succinyldihydrolipoyllysine + Thiamin diphosphate (R03316, EC 1.2.4.2). Catalysed by 2-oxoglutarate dehydrogenase E1 component: sucA. Alternatively: 2-Oxoglutarate + Enzyme N6-(lipoyl)lysine <=> [Dihydrolipoyllysine-residue succinyltransferase] S-succinyldihydrolipoyllysine + CO2 (R01700, EC 1.2.4.2). Catalysed by 2-oxoglutarate dehydrogenase E1 component: sucA.
Step 5: [Dihydrolipoyllysine-residue succinyltransferase] S-succinyldihydrolipoyllysine => Succinyl-CoA + Enzyme N6-(dihydrolipoyl)lysine. Succinyl-CoA + Enzyme N6-(dihydrolipoyl)lysine <=> CoA + [Dihydrolipoyllysine-residue succinyltransferase] S-succinyldihydrolipoyllysine (R02570, EC 2.3.1.61). Catalysed by 2-oxoglutarate dehydrogenase E2 component (dihydrolipoamide succinyltransferase): odhB (MID13_11265).
Step 6: Enzyme N6-(dihydrolipoyl)lysine => Enzyme N6-(lipoyl)lysine. Enzyme N6-(dihydrolipoyl)lysine + NAD+ <=> Enzyme N6-(lipoyl)lysine + NADH + H+ (R07618, EC 1.8.1.4). Catalysed by dihydrolipoyl dehydrogenase: lpdA (MID13_12800), MID13_14285.
Step 7: Succinyl-CoA <=> Succinate. ATP + Succinate + CoA <=> ADP + Orthophosphate + Succinyl-CoA (R00405, EC 6.2.1.5). Catalysed by succinyl-CoA synthetase alpha subunit: sucD (MID13_11255); succinyl-CoA synthetase beta subunit: sucC (MID13_11260).
Step 8: Succinate <=> Fumarate. Quinone + Succinate <=> Hydroquinone + Fumarate (R02164, EC 1.3.5.1). Catalysed by succinate dehydrogenase flavoprotein subunit: sdhA (MID13_11280); succinate dehydrogenase iron-sulfur subunit: MID13_11275; succinate dehydrogenase cytochrome b subunit: sdhC (MID13_11290); succinate dehydrogenase membrane anchor subunit: sdhD (MID13_11285); succinate dehydrogenase flavoprotein subunit: frdA (MID13_01200); succinate dehydrogenase iron-sulfur subunit: MID13_01195; succinate dehydrogenase subunit C: frdC (MID13_01190); succinate dehydrogenase subunit D: frdD (MID13_01185).
Step 9: Fumarate <=> (S)-Malate. (S)-Malate <=> Fumarate + H2O (R01082, EC 4.2.1.2). Catalysed by fumarate hydratase, class I: MID13_06240; fumarate hydratase, class II: MID13_14550.
Step 10: (S)-Malate <=> Oxaloacetate. (S)-Malate + NAD+ <=> Oxaloacetate + NADH + H+ (R00342, EC 1.1.1.37). Catalysed by malate dehydrogenase: mdh (MID13_01880).

## Glycolysis, core module involving three-carbon compounds (module M00002, complete in this genome)
Step 1: Glycerone phosphate <=> D-Glyceraldehyde 3-phosphate. D-Glyceraldehyde 3-phosphate <=> Glycerone phosphate (R01015, EC 5.3.1.1). Catalysed by triosephosphate isomerase (TIM): tpiA (MID13_14430).
Step 2: D-Glyceraldehyde 3-phosphate <=> 3-Phospho-D-glyceroyl phosphate. D-Glyceraldehyde 3-phosphate + Orthophosphate + NAD+ <=> 3-Phospho-D-glyceroyl phosphate + NADH + H+ (R01061, EC 1.2.1.12). Catalysed by glyceraldehyde 3-phosphate dehydrogenase (phosphorylating): MID13_21390.
Step 3: 3-Phospho-D-glyceroyl phosphate <=> 3-Phospho-D-glycerate. ATP + 3-Phospho-D-glycerate <=> ADP + 3-Phospho-D-glyceroyl phosphate (R01512, EC 2.7.2.3). Catalysed by phosphoglycerate kinase: MID13_13245.
Step 4: 3-Phospho-D-glycerate <=> 2-Phospho-D-glycerate. 2-Phospho-D-glycerate <=> 3-Phospho-D-glycerate (R01518, EC 5.4.2.12). Catalysed by 2,3-bisphosphoglycerate-independent phosphoglycerate mutase: gpmM (MID13_01120).
Step 5: 2-Phospho-D-glycerate <=> Phosphoenolpyruvate. 2-Phospho-D-glycerate <=> Phosphoenolpyruvate + H2O (R00658, EC 4.2.1.11). Catalysed by enolase 1/2/3: eno (MID13_13065).
Step 6: Phosphoenolpyruvate => Pyruvate. ATP + Pyruvate <=> ADP + Phosphoenolpyruvate (R00200, EC 2.7.1.40). Catalysed by pyruvate kinase: pykF (MID13_02045), pyk (MID13_10415).

## Methylcitrate cycle (module M00982, complete in this genome)
Step 1: Oxaloacetate + Propanoyl-CoA <=> 2-Methylcitrate. 2-Methylcitrate + CoA <=> Propanoyl-CoA + Oxaloacetate + H2O (R00931, EC 2.3.3.5). Catalysed by 2-methylcitrate synthase: prpC.
Step 2: 2-Methylcitrate => 2-Methyl-trans-aconitate. 2-Methylcitrate <=> 2-Methyl-trans-aconitate + H2O (R11263, EC 4.2.1.117). Catalysed by 2-methylcitrate dehydratase (2-methyl-trans-aconitate forming): acnD (MID13_08640).
Step 3: 2-Methyl-trans-aconitate <=> (Z)-But-2-ene-1,2,3-tricarboxylate (R11264, EC 5.3.3.-). Catalysed by 2-methylaconitate isomerase: prpF (MID13_08635).
Step 4: (Z)-But-2-ene-1,2,3-tricarboxylate <=> (2S,3R)-3-Hydroxybutane-1,2,3-tricarboxylate. (2S,3R)-3-Hydroxybutane-1,2,3-tricarboxylate <=> (Z)-But-2-ene-1,2,3-tricarboxylate + H2O (R04425, EC 4.2.1.99). Catalysed by aconitate hydratase 2 / 2-methylisocitrate dehydratase: acnB.
Step 5: (2S,3R)-3-Hydroxybutane-1,2,3-tricarboxylate <=> Succinate. (2S,3R)-3-Hydroxybutane-1,2,3-tricarboxylate <=> Pyruvate + Succinate (R00409, EC 4.1.3.30). Catalysed by isocitrate/methylisocitrate lyase: MID13_17100; methylisocitrate lyase: prpB (MID13_08650).
Step 6: Succinate <=> Fumarate. Reaction R02164 (sdhA, MID13_11275, sdhC, sdhD, frdA, MID13_01195, frdC, frdD), as in step 8 of module M00009.
Step 7: Fumarate <=> (S)-Malate. Reaction R01082 (MID13_06240, MID13_14550), as in step 9 of module M00009.
Step 8: (S)-Malate <=> Oxaloacetate. Reaction R00342 (mdh), as in step 10 of module M00009.

## Glyoxylate cycle (module M00012, complete in this genome)
Step 1: Acetyl-CoA + Oxaloacetate <=> Citrate. Reaction R00351 (MID13_11295, prpC), as in step 1 of module M00009.
Step 2: Citrate => cis-Aconitate. Reaction R01325 (acnB), as in step 2 of module M00009.
Step 3: cis-Aconitate => Isocitrate. Reaction R01900 (acnB), as in step 2 of module M00009.
Step 4: Isocitrate => Glyoxylate. Isocitrate <=> Succinate + Glyoxylate (R00479, EC 4.1.3.1). Catalysed by isocitrate/methylisocitrate lyase: MID13_17100.
Step 5: Acetyl-CoA + Glyoxylate <=> (S)-Malate. (S)-Malate + CoA <=> Acetyl-CoA + H2O + Glyoxylate (R00472, EC 2.3.3.9). Catalysed by malate synthase: MID13_17110, MID13_17185, aceB (MID13_22880).
Step 6: (S)-Malate <=> Oxaloacetate. Reaction R00342 (mdh), as in step 10 of module M00009.

## Glycine cleavage system (module M00621, complete in this genome)
Step 1: Glycine + Lipoylprotein <=> [Protein]-S8-aminomethyldihydrolipoyllysine + CO2 (R03425, EC 1.4.4.2). Catalysed by glycine cleavage system P protein (glycine dehydrogenase): gcvP (MID13_19120).
Step 2: [Protein]-S8-aminomethyldihydrolipoyllysine + Tetrahydrofolate <=> Dihydrolipoylprotein + 5,10-Methylenetetrahydrofolate + Ammonia (R04125, EC 2.1.2.10). Catalysed by glycine cleavage system T protein (aminomethyltransferase): gcvT (MID13_19140).
Step 3: Dihydrolipoylprotein => Lipoylprotein. Dihydrolipoylprotein + NAD+ <=> Lipoylprotein + NADH + H+ (R03815, EC 1.8.1.4). Catalysed by dihydrolipoyl dehydrogenase: lpdA, MID13_14285.
Step 4: From the substrate of step 2: Glycine + Tetrahydrofolate => Ammonia + 5,10-Methylenetetrahydrofolate. Glycine + Tetrahydrofolate + NAD+ <=> 5,10-Methylenetetrahydrofolate + Ammonia + CO2 + NADH + H+ (R01221, EC 1.4.1.27). Catalysed by glycine cleavage system P protein (glycine dehydrogenase): gcvP; dihydrolipoyl dehydrogenase: lpdA, MID13_14285; glycine cleavage system T protein (aminomethyltransferase): gcvT; glycine cleavage system H protein: gcvH (MID13_19125).

## Serine biosynthesis, glycerate-3P => serine (module M00020, complete in this genome)
Step 1: 3-Phospho-D-glycerate => 3-Phosphonooxypyruvate. 3-Phospho-D-glycerate + NAD+ <=> 3-Phosphonooxypyruvate + NADH + H+ (R01513, EC 1.1.1.95). Catalysed by D-3-phosphoglycerate dehydrogenase / 2-oxoglutarate reductase: MID13_07435, serA (MID13_13210).
Step 2: 3-Phosphonooxypyruvate => O-Phospho-L-serine. O-Phospho-L-serine + 2-Oxoglutarate <=> 3-Phosphonooxypyruvate + L-Glutamate (R04173, EC 2.6.1.52). Catalysed by phosphoserine aminotransferase: serC (MID13_06110).
Step 3: O-Phospho-L-serine => L-Serine. O-Phospho-L-serine + H2O <=> L-Serine + Orthophosphate (R00582, EC 3.1.3.3). Catalysed by phosphoserine phosphatase: serB (MID13_12395).

## Cysteine biosynthesis, serine => cysteine (module M00021, complete in this genome)
Step 1: L-Serine => O-Acetyl-L-serine. L-Serine + Acetyl-CoA <=> O-Acetyl-L-serine + CoA (R00586, EC 2.3.1.30). Catalysed by serine O-acetyltransferase: MID13_00900, cysE (MID13_00990).
Step 2: O-Acetyl-L-serine + Hydrogen sulfide => L-Cysteine. O-Acetyl-L-serine + Hydrogen sulfide <=> L-Cysteine + Acetate (R00897, EC 2.5.1.47). Catalysed by cysteine synthase: MID13_04565, cysK (MID13_11515), MID13_17620.

## Phosphate acetyltransferase-acetate kinase pathway, acetyl-CoA => acetate (module M00579, complete in this genome)
Step 1: Acetyl-CoA <=> Acetyl phosphate. Acetyl-CoA + Orthophosphate <=> CoA + Acetyl phosphate (R00230, EC 2.3.1.8). Catalysed by phosphate acetyltransferase: pta (MID13_17125); phosphate acetyltransferase: pta (MID13_10620).
Step 2: Acetyl phosphate <=> Acetate. ATP + Acetate <=> ADP + Acetyl phosphate (R00315, EC 2.7.2.1). Catalysed by acetate kinase: MID13_10615, MID13_17610.

## Reductive pentose phosphate cycle (Calvin cycle) (module M00165, partly present)
Step 1: CO2 + D-Ribulose 1,5-bisphosphate => 3-Phospho-D-glycerate. Reaction R00024.
Step 2: 3-Phospho-D-glycerate <=> 3-Phospho-D-glyceroyl phosphate. Reaction R01512 (MID13_13245), as in step 3 of module M00002.
Step 3: 3-Phospho-D-glyceroyl phosphate <=> D-Glyceraldehyde 3-phosphate. Reaction R01061 (MID13_21390), as in step 2 of module M00002.
Step 4: D-Glyceraldehyde 3-phosphate <=> Glycerone phosphate. Reaction R01015 (tpiA), as in step 1 of module M00002.
Step 5: D-Glyceraldehyde 3-phosphate + Glycerone phosphate <=> D-Fructose 1,6-bisphosphate. D-Fructose 1,6-bisphosphate <=> Glycerone phosphate + D-Glyceraldehyde 3-phosphate (R01068, EC 4.1.2.13). Catalysed by fructose-bisphosphate aldolase, class II: fbaA (MID13_13240), MID13_22230.
Step 6: D-Fructose 1,6-bisphosphate => D-Fructose 6-phosphate. D-Fructose 1,6-bisphosphate + H2O <=> D-Fructose 6-phosphate + Orthophosphate (R00762, EC 3.1.3.11). Catalysed by fructose-1,6-bisphosphatase II: glpX (MID13_14405); fructose-1,6-bisphosphatase I: fbp (MID13_13745).
Step 7: D-Fructose 6-phosphate + D-Glyceraldehyde 3-phosphate <=> D-Erythrose 4-phosphate + D-Xylulose 5-phosphate. Reaction R01067 (tkt), as in step 8 of module M00004.
Step 8: D-Erythrose 4-phosphate + Glycerone phosphate => Sedoheptulose 1,7-bisphosphate. Sedoheptulose 1,7-bisphosphate <=> Glycerone phosphate + D-Erythrose 4-phosphate (R01829, EC 4.1.2.13). Catalysed by fructose-bisphosphate aldolase, class II: fbaA, MID13_22230.
Step 9: From the product of step 7: D-Erythrose 4-phosphate + D-Fructose 6-phosphate <=> Sedoheptulose 7-phosphate + D-Glyceraldehyde 3-phosphate. Reaction R08575 (tal), as in step 7 of module M00004.
Step 10: From the product of step 8: Sedoheptulose 1,7-bisphosphate => Sedoheptulose 7-phosphate. Reaction R01845.
Step 11: Sedoheptulose 7-phosphate + D-Glyceraldehyde 3-phosphate <=> D-Ribose 5-phosphate + D-Xylulose 5-phosphate. Reaction R01641 (tkt), as in step 6 of module M00004.
Step 12: D-Ribose 5-phosphate <=> D-Ribulose 5-phosphate. Reaction R01056 (rpiA), as in step 5 of module M00004.
Step 13: From the product of step 11: D-Xylulose 5-phosphate <=> D-Ribulose 5-phosphate. Reaction R01529 (rpe), as in step 4 of module M00004.
Step 14: D-Ribulose 5-phosphate => D-Ribulose 1,5-bisphosphate. ATP + D-Ribulose 5-phosphate <=> ADP + D-Ribulose 1,5-bisphosphate (R01523, EC 2.7.1.19). Catalysed by phosphoribulokinase: MID13_14155.

## Formaldehyde assimilation, serine pathway (module M00346, partly present)
Step 1: Glycine => L-Serine. 5,10-Methylenetetrahydrofolate + Glycine + H2O <=> Tetrahydrofolate + L-Serine (R00945, EC 2.1.2.1). Catalysed by glycine hydroxymethyltransferase: MID13_11925, MID13_19130.
Step 2: L-Serine => Hydroxypyruvate. L-Serine + Glyoxylate <=> Hydroxypyruvate + Glycine (R00588, EC 2.6.1.45). Catalysed by alanine-glyoxylate transaminase / serine-glyoxylate transaminase / serine-pyruvate transaminase: MID13_01680.
Step 3: Hydroxypyruvate => D-Glycerate. D-Glycerate + NAD+ <=> Hydroxypyruvate + NADH + H+ (R01388, EC 1.1.1.29). Catalysed by glycerate dehydrogenase: MID13_01855.
Step 4: D-Glycerate => 2-Phospho-D-glycerate. D-Glycerate + ATP <=> 2-Phospho-D-glycerate + ADP (R08572, EC 2.7.1.165). Catalysed by glycerate 2-kinase: MID13_22860.
Step 5: 2-Phospho-D-glycerate <=> Phosphoenolpyruvate. Reaction R00658 (eno), as in step 5 of module M00002.
Step 6: Phosphoenolpyruvate => Oxaloacetate. Orthophosphate + Oxaloacetate <=> H2O + Phosphoenolpyruvate + CO2 (R00345, EC 4.1.1.31). Catalysed by phosphoenolpyruvate carboxylase: ppc (MID13_14325).
Step 7: Oxaloacetate <=> (S)-Malate. Reaction R00342 (mdh), as in step 10 of module M00009.
Step 8: (S)-Malate => L-Malyl-CoA. Reaction R01256.
Step 9: L-Malyl-CoA <=> Glyoxylate. Reaction R00473.
Step 10: Glyoxylate => Glycine. Reaction R00588 (MID13_01680), as in step 2 of module M00346.

## Photorespiration (module M00532, partly present)
Step 1: D-Ribulose 1,5-bisphosphate => 2-Phosphoglycolate + 3-Phospho-D-glycerate. Reaction R03140.
Step 2: 2-Phosphoglycolate => Glycolate. Reaction R01334.
Step 3: Glycolate + Oxygen => Glyoxylate + Hydrogen peroxide. Reaction R00475.
Step 4: Hydrogen peroxide => Oxygen. 2 Hydrogen peroxide <=> Oxygen + 2 H2O (R00009, EC 1.11.1.6). Catalysed by catalase: MID13_16615, MID13_23560.
Step 5: From the product of step 3: Glyoxylate + L-Glutamate => 2-Oxoglutarate + Glycine. Glycine + 2-Oxoglutarate <=> Glyoxylate + L-Glutamate (R00372, EC 2.6.1.44). Catalysed by alanine-glyoxylate transaminase / serine-glyoxylate transaminase / serine-pyruvate transaminase: MID13_01680.
* Alternative to step 5: Glyoxylate => Glycine. L-Alanine + Glyoxylate <=> Pyruvate + Glycine (R00369, EC 2.6.1.44). Catalysed by alanine-glyoxylate transaminase / serine-glyoxylate transaminase / serine-pyruvate transaminase: MID13_01680.
Step 6: Glycine => L-Serine. Reaction R00945 (MID13_11925, MID13_19130), as in step 1 of module M00346.
Step 7: L-Serine + Glyoxylate => Hydroxypyruvate + Glycine. Reaction R00588 (MID13_01680), as in step 2 of module M00346.
Step 8: Hydroxypyruvate => D-Glycerate. Reaction R01388 (MID13_01855), as in step 3 of module M00346.
Step 9: D-Glycerate => 3-Phospho-D-glycerate. Reaction R01514.
Step 10: From the product of step 7: Glycine => Ammonia. Reaction R01221 (gcvP, lpdA, MID13_14285, gcvT, gcvH), as in step 4 of module M00621.

## Semi-phosphorylative Entner-Doudoroff pathway, gluconate => glycerate-3P (module M00308, partly present)
Step 1: D-Gluconic acid => 2-Dehydro-3-deoxy-D-gluconate. Reaction R01538.
Step 2: 2-Dehydro-3-deoxy-D-gluconate => 2-Dehydro-3-deoxy-6-phospho-D-gluconate. ATP + 2-Dehydro-3-deoxy-D-gluconate <=> ADP + 2-Dehydro-3-deoxy-6-phospho-D-gluconate (R01541, EC 2.7.1.45). Catalysed by 2-dehydro-3-deoxygluconokinase: MID13_15820.
Step 3: 2-Dehydro-3-deoxy-6-phospho-D-gluconate <=> D-Glyceraldehyde 3-phosphate + Pyruvate (R05605, EC 4.1.2.14). Catalysed by 2-dehydro-3-deoxyphosphogluconate aldolase / (4S)-4-hydroxy-2-oxoglutarate aldolase: MID13_09115, MID13_15825.
Step 4: D-Glyceraldehyde 3-phosphate <=> 3-Phospho-D-glyceroyl phosphate. Reaction R01061 (MID13_21390), as in step 2 of module M00002.
Step 5: 3-Phospho-D-glyceroyl phosphate <=> 3-Phospho-D-glycerate. Reaction R01512 (MID13_13245), as in step 3 of module M00002.

## Further reactions
* Acetyl-CoA => Malonyl-CoA. ATP + Acetyl-CoA + HCO3- <=> ADP + Orthophosphate + Malonyl-CoA (R00742, EC 6.4.1.2). Catalysed by acetyl-CoA carboxylase, biotin carboxylase subunit: accC (MID13_14590); acetyl-CoA carboxylase carboxyl transferase subunit alpha: accA (MID13_11735); acetyl-CoA carboxylase carboxyl transferase subunit beta: accD (MID13_11045); acetyl-CoA carboxylase biotin carboxyl carrier protein: accB (MID13_14585).
* 3-Hydroxypropionyl-CoA => Propenoyl-CoA. 3-Hydroxypropionyl-CoA <=> Propenoyl-CoA + H2O (R03045, EC 4.2.1.17). Catalysed by 3-hydroxyacyl-CoA dehydrogenase / enoyl-CoA hydratase / 3-hydroxybutyryl-CoA epimerase: fadJ (MID13_04245); 3-hydroxyacyl-CoA dehydrogenase / enoyl-CoA hydratase / 3-hydroxybutyryl-CoA epimerase / enoyl-CoA isomerase: fadB (MID13_00170).
* Crotonoyl-CoA <=> (S)-3-Hydroxybutanoyl-CoA. (S)-3-Hydroxybutanoyl-CoA <=> Crotonoyl-CoA + H2O (R03026, EC 4.2.1.17). Catalysed by 3-hydroxyacyl-CoA dehydrogenase / enoyl-CoA hydratase / 3-hydroxybutyryl-CoA epimerase: fadJ; 3-hydroxyacyl-CoA dehydrogenase / enoyl-CoA hydratase / 3-hydroxybutyryl-CoA epimerase / enoyl-CoA isomerase: fadB.
* (S)-3-Hydroxybutanoyl-CoA <=> Acetoacetyl-CoA. (S)-3-Hydroxybutanoyl-CoA + NAD+ <=> Acetoacetyl-CoA + NADH + H+ (R01975, EC 1.1.1.35). Catalysed by 3-hydroxyacyl-CoA dehydrogenase / enoyl-CoA hydratase / 3-hydroxybutyryl-CoA epimerase: fadJ; 3-hydroxyacyl-CoA dehydrogenase / enoyl-CoA hydratase / 3-hydroxybutyryl-CoA epimerase / enoyl-CoA isomerase: fadB.
* Acetoacetyl-CoA <=> Acetyl-CoA. 2 Acetyl-CoA <=> CoA + Acetoacetyl-CoA (R00238, EC 2.3.1.9). Catalysed by acetyl-CoA C-acetyltransferase: MID13_20240.
* Pyruvate => Phosphoenolpyruvate. ATP + Pyruvate + H2O <=> AMP + Phosphoenolpyruvate + Orthophosphate (R00199, EC 2.7.9.2). Catalysed by pyruvate, water dikinase: ppsA (MID13_21810).
* Acetoacetyl-CoA <=> (R)-3-Hydroxybutanoyl-CoA. (R)-3-Hydroxybutanoyl-CoA + NADP+ <=> Acetoacetyl-CoA + NADPH + H+ (R01977, EC 1.1.1.36). Catalysed by acetoacetyl-CoA reductase: MID13_20245.
* D-Fructose 6-phosphate => D-Fructose 1,6-bisphosphate. ATP + D-Fructose 6-phosphate <=> ADP + D-Fructose 1,6-bisphosphate (R00756, EC 2.7.1.11). Catalysed by 6-phosphofructokinase 1: pfkA (MID13_14435).
* (S)-Malate <=> Pyruvate. (S)-Malate + NAD+ <=> Pyruvate + CO2 + NADH + H+ (R00214, EC 1.1.1.38). Catalysed by malate dehydrogenase (oxaloacetate-decarboxylating): MID13_09305.
* Acetate => Acetyl-CoA. ATP + Acetate + CoA <=> AMP + Diphosphate + Acetyl-CoA (R00235, EC 6.2.1.1). Catalysed by acetyl-CoA synthetase: acs (MID13_14575).
* 10-Formyltetrahydrofolate => 5,10-Methenyltetrahydrofolate. 5,10-Methenyltetrahydrofolate + H2O <=> 10-Formyltetrahydrofolate + H+ (R01655, EC 3.5.4.9). Catalysed by methylenetetrahydrofolate dehydrogenase (NADP+) / methenyltetrahydrofolate cyclohydrolase: folD (MID13_11110).
* 5,10-Methenyltetrahydrofolate => 5,10-Methylenetetrahydrofolate. 5,10-Methylenetetrahydrofolate + NADP+ <=> 5,10-Methenyltetrahydrofolate + NADPH (R01220, EC 1.5.1.5). Catalysed by methylenetetrahydrofolate dehydrogenase (NADP+) / methenyltetrahydrofolate cyclohydrolase: folD.
* 5,10-Methylenetetrahydrofolate => 5-Methyltetrahydrofolate. 5-Methyltetrahydrofolate + NAD+ <=> 5,10-Methylenetetrahydrofolate + NADH + H+ (R07168, EC 1.5.1.54). Catalysed by methylenetetrahydrofolate reductase (NADH): metF (MID13_14335).
* Oxaloacetate => Phosphoenolpyruvate. ATP + Oxaloacetate <=> ADP + Phosphoenolpyruvate + CO2 (R00341, EC 4.1.1.49). Catalysed by phosphoenolpyruvate carboxykinase (ATP): pckA (MID13_00580).
* (S)-Malate <=> Pyruvate + CO2. (S)-Malate + NADP+ <=> Pyruvate + CO2 + NADPH + H+ (R00216, EC 1.1.1.40). Catalysed by malate dehydrogenase (oxaloacetate-decarboxylating)(NADP+): MID13_14355.
* D-Ribose 5-phosphate <=> 5-Phospho-alpha-D-ribose 1-diphosphate. ATP + D-Ribose 5-phosphate <=> AMP + 5-Phospho-alpha-D-ribose 1-diphosphate (R01049, EC 2.7.6.1). Catalysed by ribose-phosphate pyrophosphokinase: MID13_03675.
* Pyruvate => Acetyl-CoA. Pyruvate + CoA + NAD+ <=> Acetyl-CoA + CO2 + NADH + H+ (R00209, EC 1.2.1.104). Catalysed by pyruvate dehydrogenase E1 component: aceE (MID13_12810); dihydrolipoyl dehydrogenase: lpdA, MID13_14285; pyruvate dehydrogenase E2 component (dihydrolipoyllysine-residue acetyltransferase): aceF (MID13_12805).
* Succinate semialdehyde <=> 4-Hydroxybutanoic acid. 4-Hydroxybutanoic acid + NAD+ <=> Succinate semialdehyde + NADH + H+ (R01644, EC 1.1.1.61). Catalysed by 4-hydroxybutyrate dehydrogenase / sulfolactaldehyde 3-reductase: yihU (MID13_22250).
* Crotonoyl-CoA => Butanoyl-CoA. Butanoyl-CoA + NAD+ <=> Crotonoyl-CoA + NADH + H+ (R01171, EC 1.3.1.44). Catalysed by enoyl-[acyl-carrier protein] reductase / trans-2-enoyl-CoA reductase (NAD+): MID13_06040, MID13_19405.
* 2-Oxoglutarate => Succinyl-CoA. 2-Oxoglutarate + CoA + NAD+ <=> Succinyl-CoA + CO2 + NADH + H+ (R08549, EC 1.2.1.105). Catalysed by 2-oxoglutarate dehydrogenase E1 component: sucA; dihydrolipoyl dehydrogenase: lpdA, MID13_14285; 2-oxoglutarate dehydrogenase E2 component (dihydrolipoamide succinyltransferase): odhB.
* alpha-D-Glucose 6-phosphate <=> beta-D-Fructose 6-phosphate (R02740, EC 5.3.1.9). Catalysed by glucose-6-phosphate isomerase: pgi.
* L-Serine => Ammonia + Pyruvate. L-Serine <=> Pyruvate + Ammonia (R00220, EC 4.3.1.17, 4.3.1.19). Catalysed by L-serine dehydratase: MID13_04770, MID13_06210, MID13_21100; threonine dehydratase: ilvA (MID13_15510).
* Ammonia => Carbamoyl phosphate. ATP + Ammonia + HCO3- <=> ADP + Carbamoyl phosphate + H2O (R00150, EC 2.7.2.2). Catalysed by carbamate kinase: arcC (MID13_14495), arcC (MID13_16370), MID13_23605.
* Formate => CO2. Formate + NAD+ <=> H+ + CO2 + NADH (R00519, EC 1.17.1.9). Catalysed by formate dehydrogenase major subunit: MID13_08200, fdhF (MID13_10120); formate dehydrogenase iron-sulfur subunit: fdh3B (MID13_08205); formate dehydrogenase subunit gamma: MID13_08210.
* D-Gluconic acid => 6-Phospho-D-gluconate. ATP + D-Gluconic acid <=> ADP + 6-Phospho-D-gluconate (R01737, EC 2.7.1.12). Catalysed by gluconokinase: MID13_21125.
* Formaldehyde => Formate. S-Formylglutathione + H2O <=> Formate + Glutathione (R00527, EC 3.1.2.12). Catalysed by S-formylglutathione hydrolase: fghA (MID13_22560).
* Formaldehyde => Formate. S-(Hydroxymethyl)glutathione + NAD+ <=> S-Formylglutathione + NADH + H+ (R06983, EC 1.1.1.284). Catalysed by S-(hydroxymethyl)glutathione dehydrogenase / alcohol dehydrogenase: MID13_16325, MID13_22555.

## Modules complete in this genome
* Serine biosynthesis, glycerate-3P => serine (M00020)
* Cysteine biosynthesis, serine => cysteine (M00021)
* Citrate cycle, first carbon oxidation, oxaloacetate => 2-oxoglutarate (M00010)
* Citrate cycle, second carbon oxidation, 2-oxoglutarate => oxaloacetate (M00011)
* Glyoxylate cycle (M00012)
* Glycolysis, core module involving three-carbon compounds (M00002)
* Pentose phosphate pathway (Pentose phosphate cycle) (M00004)
* PRPP biosynthesis, ribose-5P => PRPP (M00005)
* Pentose phosphate pathway, oxidative phase, glucose-6P => ribulose-5P (M00006)
* Pentose phosphate pathway, non-oxidative phase, fructose-6P => ribose-5P (M00007)
* Citrate cycle (TCA cycle, Krebs cycle) (M00009)
* Glycine cleavage system (M00621)
* Phosphate acetyltransferase-acetate kinase pathway, acetyl-CoA => acetate (M00579)
* CAM (Crassulacean acid metabolism), dark (M00168)
* Pyruvate oxidation, pyruvate => acetyl-CoA (M00307)
* Methylcitrate cycle (M00982)
